AGORA2 Bacillus cereus BDRD Cer4: Starch and sucrose metabolism
Organism: Bacillus cereus BDRD Cer4
24 reactions and 23 genes.

1. Alpha-Amylase, Extracellular (Strch1 -> Strch2)
   8 H2O + starch, structure 1 (1,6-{7[1,4-Glc], 4[1,4-Glc]}) → 8 D-glucose + starch, structure 2 (1,6-{2[1,4-Glc], [1,4-Glc]})  (extracellular space)

2. Oligo-1, 6-Glucosidase (Strch2 ->Strch3), Extracellular
   H2O + starch, structure 2 (1,6-{2[1,4-Glc], [1,4-Glc]}) → D-glucose + Maltose  (extracellular space)

3. Alpha-Amylase, Extracellular (Glygn2 -> Glygn4)
   glycogen, structure 2 (glycogenin-1,6-{7[1,4-Glc], 4[1,4-Glc]}) + 8 H2O → 8 D-glucose + glycogen, structure 4 (glycogenin-1,6-{2[1,4-Glc], [1,4-Glc]})  (extracellular space)

4. Oligo-1, 6-Glucosidase (Glygn4 -> Glygn5), Extracellular
   glycogen, structure 4 (glycogenin-1,6-{2[1,4-Glc], [1,4-Glc]}) + H2O → D-glucose + glycogen, structure 5 (glycogenin-2[1,4-Glc])  (extracellular space)

5. Glucoamylase, Extracellular (Glygn5 -> Malt)
   glycogen, structure 5 (glycogenin-2[1,4-Glc]) + H2O → Tyr-194 of apo-glycogenin protein (primer for glycogen synthesis) + Maltose  (extracellular space)

6. 1,4-beta-D-Glucan glucohydrolase, EC 3.2.1.21
   cellobiose + H2O → 2 D-glucose  (cytosol)
   Genes: BCERE0015_RS18775

7. beta-glucosidase (methyl-alpha-D-glucoside), EC 3.2.1.21
   H2O + alpha-Methyl-D-glucoside ⇌ D-glucose + methanol  (cytosol)
   Genes: BCERE0015_RS18775

8. beta-glucosidase, EC 3.2.1.21
   H2O + beta-Methylglucoside ⇌ D-glucose + methanol  (cytosol)
   Genes: BCERE0015_RS18775

9. Sucrose:sucrose 1F-beta-D-fructosyltransferase
   2 Sucrose ⇌ 1F-beta-D-Fructosylsucrose + D-glucose  (cytosol)
   Genes: BCERE0015_RS02750 or WP_000150184.1 or BCERE0015_RS22750 or WP_000658370.1

10. Maltodextrin glucosidase (dextrin), EC 3.2.1.20
   Dextrin + 5 H2O → 6 D-glucose  (cytosol)
   Genes: WP_033685277.1 or WP_001044710.1 or BCERE0015_RS19325

11. glycogen synthase (ADPGlc), EC 2.4.1.21
   ADP alpha-D-glucoside(2-) → ADP + Glycogen + H+  (cytosol)
   Genes: BCERE0015_RS23695

12. glycogen phosphorylase
   Glycogen + phosphate → D-Glucose 1-phosphate  (cytosol)
   Genes: WP_000494109.1 or BCERE0015_RS23690

13. 3 phospho D glyceroyl phosphate alpha D glucose 1 phosphate 6 phosphotransferase
   3-Phospho-D-glyceroyl phosphate + D-Glucose 1-phosphate → 3-Phospho-D-glycerate + Alpha-D-Glucose 1,6-bisphosphate  (cytosol)
   Genes: BCERE0015_RS22330

14. Glucose-1-phosphate cytidylyltransferase (EC 2.7.7.33)
   CTP + D-Glucose 1-phosphate + H+ ⇌ CDPglucose + Diphosphate  (cytosol)
   Genes: WP_000648803.1 or WP_000864434.1 or BCERE0015_RS16775 or BCERE0015_RS15945

15. D Glucose 1 phosphate D glucose 1 phosphate 6 phosphotransferase irreversible
   2 D-Glucose 1-phosphate + H+ → Alpha-D-Glucose 1,6-bisphosphate + D-glucose  (cytosol)
   Genes: WP_001227516.1

16. Isomaltose 6-alpha-D-glucanohydrolase, EC 3.2.1.10
   H2O + Isomaltose, Brachiose → 2 D-glucose  (cytosol)
   Genes: WP_033685277.1 or WP_001044710.1 or BCERE0015_RS19325

17. Maltodextrin glucosidase (maltoheptaose), EC 3.2.1.1
   H2O + maltoheptaose → D-glucose + Maltohexaose  (cytosol)
   Genes: WP_001044710.1 or WP_033685277.1 or BCERE0015_RS19325

18. Maltodextrin glucosidase (maltohexaose), EC 3.2.1.1
   H2O + Maltohexaose → D-glucose + maltopentaose  (cytosol)
   Genes: BCERE0015_RS19325 or WP_033685277.1 or WP_001044710.1

19. Maltodextrin glucosidase (maltopentaose), EC 3.2.1.1
   H2O + maltopentaose → D-glucose + Maltotetraose  (cytosol)
   Genes: BCERE0015_RS19325 or WP_001044710.1 or WP_033685277.1

20. Maltodextrin glucosidase (maltotetraose), EC 3.2.1.1
   H2O + Maltotetraose → D-glucose + maltotriose  (cytosol)
   Genes: WP_001044710.1 or WP_033685277.1 or BCERE0015_RS19325

21. Maltodextrin Glucosidase (Maltotriose), EC 3.2.1.20
   H2O + maltotriose → D-glucose + Maltose  (cytosol)
   Genes: BCERE0015_RS19325 or WP_001044710.1 or WP_033685277.1

22. Alpha-Glucosidase, EC 3.2.1.20
   H2O + Maltose → 2 D-glucose  (cytosol)
   Genes: (WP_033685277.1 or WP_001044710.1 or BCERE0015_RS19325) or BCERE0015_RS01875

23. maltose O-acetyltransferase, EC 2.3.1.79
   Acetyl-CoA + Maltose ⇌ Acetyl-maltose + CoA  (cytosol)
   Genes: (BCERE0015_RS22035 or WP_000845584.1) or (BCERE0015_RS12225 or BCERE0015_RS15375)

24. trehalose-6-phosphate hydrolase, EC 3.2.1.93
   H2O + alpha,alpha-Trehalose 6-phosphate → D-Glucose 6-phosphate + D-glucose  (cytosol)
   Genes: BCERE0015_RS02965

Genes: BCERE0015_RS18775, WP_033685277.1, WP_001044710.1, BCERE0015_RS19325, BCERE0015_RS22330, WP_000648803.1, WP_000864434.1, BCERE0015_RS16775, BCERE0015_RS15945, WP_001227516.1, WP_000494109.1, BCERE0015_RS23690, BCERE0015_RS23695, BCERE0015_RS01875, BCERE0015_RS22035, WP_000845584.1, BCERE0015_RS12225, BCERE0015_RS15375, BCERE0015_RS02750, WP_000150184.1, BCERE0015_RS22750, WP_000658370.1, BCERE0015_RS02965